biotin biosynthesis I in an organism or community that the file does not name
Subsystem of bin36.fa_assembly.RAST.mdl (vicru93/Community-scale-metabolic-modelling-in-AD), a genome-scale metabolic model of an organism or community that the file does not name. It holds 6 reactions and 12 genes.
The model file names no subsystems; reactions are grouped by the subsystem or pathway that their identifiers have in BiGG, VMH, KEGG or MetaCyc, so a group may be only a fragment of its pathway.

1. 3-oxo-glutaryl-[acp] methyl ester synthase (rxn47768_c0)
   Malonyl-acyl-carrierprotein- + Malonyl-acp-methyl-ester <-> CO2 + ACP + 3-Ketoglutaryl-ACP-methyl-ester  (cytosol)
   Genes: bin36.fa_assembly.RAST.CDS.1528 and bin36.fa_assembly.RAST.CDS.1528_mRNA and bin36.fa_assembly.RAST.CDS.345 and bin36.fa_assembly.RAST.CDS.345_mRNA

2. 3-oxo-glutaryl-[acp] methyl ester reductase (rxn21857_c0), EC 1.1.1.100
   NADPH + H+ + 3-Ketoglutaryl-ACP-methyl-ester <-> NADP + 3-Hydroxyglutaryl-ACP-methyl-ester  (cytosol)
   Genes: bin36.fa_assembly.RAST.CDS.1527

3. RXN-11477 (rxn21858_c0), EC 4.2.1.59
   3-Hydroxyglutaryl-ACP-methyl-ester -> H2O + Enoylglutaryl-ACP-methyl-esters  (cytosol)
   Genes: bin36.fa_assembly.RAST.CDS.183_mRNA and bin36.fa_assembly.RAST.CDS.183 and bin36.fa_assembly.RAST.CDS.344 and bin36.fa_assembly.RAST.CDS.344_mRNA

4. 3-oxo-pimeloyl-[acp] methyl ester reductase (rxn21861_c0), EC 1.1.1.100
   NADPH + H+ + 3-Ketopimeloyl-ACP-methyl-esters <-> NADP + 3-hydroxypimeloyl-ACP-methyl-esters  (cytosol)
   Genes: (bin36.fa_assembly.RAST.CDS.1553 and bin36.fa_assembly.RAST.CDS.1553_mRNA) or bin36.fa_assembly.RAST.CDS.1527

5. RXN-11481 (rxn21862_c0), EC 4.2.1.59
   3-hydroxypimeloyl-ACP-methyl-esters -> H2O + Enoylpimeloyl-ACP-methyl-esters  (cytosol)
   Genes: bin36.fa_assembly.RAST.CDS.183_mRNA and bin36.fa_assembly.RAST.CDS.183 and bin36.fa_assembly.RAST.CDS.344 and bin36.fa_assembly.RAST.CDS.344_mRNA

6. RXN-11482 (rxn21863_c0), EC 1.3.1.10
   NADPH + H+ + Enoylpimeloyl-ACP-methyl-esters <-> NADP + O-[S-(6-methoxycarbonylhexanoyl)pantetheine-4'-phosphoryl]-L-serine(1-) residue  (cytosol)
   Genes: bin36.fa_assembly.RAST.CDS.1525

Genes: bin36.fa_assembly.RAST.CDS.1527, bin36.fa_assembly.RAST.CDS.1528, bin36.fa_assembly.RAST.CDS.1528_mRNA, bin36.fa_assembly.RAST.CDS.345, bin36.fa_assembly.RAST.CDS.345_mRNA, bin36.fa_assembly.RAST.CDS.1553, bin36.fa_assembly.RAST.CDS.1553_mRNA, bin36.fa_assembly.RAST.CDS.183_mRNA, bin36.fa_assembly.RAST.CDS.183, bin36.fa_assembly.RAST.CDS.344, bin36.fa_assembly.RAST.CDS.344_mRNA, bin36.fa_assembly.RAST.CDS.1525